One subsystem of Path2Models BMID000000142124, a genome-scale metabolic model of Chlamydia psittaci CP3: 4 reactions and 1 gene.
The model assigns no subsystems; reactions are grouped by the KEGG pathway of their KEGG reaction, so a group may be only a fragment of its pathway. Arrows are two-way because the pipeline did not curate directions.

reaction | equation | compartment | EC | gene rule | PMID
ATP:D-tagatose-6-phosphate 1-phosphotransferase | H(+) + D-tagatose 1,6-bisphosphate + ADP <=> ATP + D-tagatofuranose 6-phosphate(2-) | intracellular | 2.7.1.11, 2.7.1.144, 2.7.1.145, 2.7.1.56 | B711_0702 | -
CTP:D-Tagatose 6-phosphate 1-phosphotransferase | 2 H(+) + D-tagatose 1,6-bisphosphate + CDP <=> CTP(3-) + D-tagatofuranose 6-phosphate(2-) | intracellular | 2.7.1.11 | B711_0702 | -
UTP:D-Tagatose 6-phosphate 1-phosphotransferase | 2 H(+) + D-tagatose 1,6-bisphosphate + UDP <=> UTP (3-) + D-tagatofuranose 6-phosphate(2-) | intracellular | 2.7.1.11 | B711_0702 | -
ITP:D-Tagatose 6-phosphate 1-phosphotransferase | 2 H(+) + D-tagatose 1,6-bisphosphate + IDP <=> ITP(3-) + D-tagatofuranose 6-phosphate(2-) | intracellular | 2.7.1.11 | B711_0702 | -

Subsystem: Galactose metabolism